Pathway: Microbial metabolism in diverse environments - Theileria annulata
KEGG pathway tan01120
Organism: Theileria annulata (Eukaryotes > Protists > Alveolates > Apicomplexans)
The steps and any description are KEGG's general ones. This genome's genes are matched to them by orthology.
Class: Pathway map

Pentose phosphate pathway, oxidative phase, glucose-6P => ribulose-5P (module M00006, complete in this genome)
Step 1: beta-D-Glucose 6-phosphate <=> D-Glucono-1,5-lactone 6-phosphate. beta-D-Glucose 6-phosphate + NADP+ <=> D-Glucono-1,5-lactone 6-phosphate + NADPH + H+ (R02736, EC 1.1.1.363, 1.1.1.49). Catalysed by glucose-6-phosphate 1-dehydrogenase: TA05220. Alternatively: beta-D-Glucose 6-phosphate + NAD+ <=> D-Glucono-1,5-lactone 6-phosphate + NADH + H+ (R10907, EC 1.1.1.363). Catalysed by glucose-6-phosphate 1-dehydrogenase: TA05220.
Step 2: D-Glucono-1,5-lactone 6-phosphate <=> 6-Phospho-D-gluconate. D-Glucono-1,5-lactone 6-phosphate + H2O <=> 6-Phospho-D-gluconate (R02035, EC 3.1.1.31). Catalysed by 6-phosphogluconolactonase: TA05220.
Step 3: 6-Phospho-D-gluconate <=> D-Ribulose 5-phosphate. 6-Phospho-D-gluconate + NADP+ <=> D-Ribulose 5-phosphate + CO2 + NADPH + H+ (R01528, EC 1.1.1.44). Catalysed by 6-phosphogluconate dehydrogenase: TA19350. Alternatively: 6-Phospho-D-gluconate + NAD+ <=> D-Ribulose 5-phosphate + CO2 + NADH + H+ (R10221, EC 1.1.1.343). Catalysed by 6-phosphogluconate dehydrogenase: TA19350.

Pentose phosphate pathway (Pentose phosphate cycle) (module M00004, partly present)
Step 1: beta-D-Glucose 6-phosphate <=> D-Glucono-1,5-lactone 6-phosphate. Reaction R02736 (TA05220), as in step 1 of module M00006. Alternatively: Reaction R10907 (TA05220), as in step 1 of module M00006.
Step 2: D-Glucono-1,5-lactone 6-phosphate <=> 6-Phospho-D-gluconate. Reaction R02035 (TA05220), as in step 2 of module M00006.
Step 3: 6-Phospho-D-gluconate <=> D-Ribulose 5-phosphate. Reaction R01528 (TA19350), as in step 3 of module M00006. Alternatively: Reaction R10221 (TA19350), as in step 3 of module M00006.
Step 4: D-Ribulose 5-phosphate <=> D-Xylulose 5-phosphate. Reaction R01529. No gene is listed for this step.
Step 5: From the product of step 3: D-Ribulose 5-phosphate <=> D-Ribose 5-phosphate. D-Ribose 5-phosphate <=> D-Ribulose 5-phosphate (R01056, EC 5.3.1.6). Catalysed by ribose 5-phosphate isomerase A: TA18725.
Step 6: D-Ribose 5-phosphate + D-Xylulose 5-phosphate <=> Sedoheptulose 7-phosphate + D-Glyceraldehyde 3-phosphate. Reaction R01641. No gene is listed for this step.
Step 7: Sedoheptulose 7-phosphate + D-Glyceraldehyde 3-phosphate <=> D-Erythrose 4-phosphate + D-Fructose 6-phosphate. Reaction R08575. No gene is listed for this step.
Step 8: D-Erythrose 4-phosphate + D-Xylulose 5-phosphate <=> D-Fructose 6-phosphate + D-Glyceraldehyde 3-phosphate. Reaction R01067. No gene is listed for this step.
Step 9: D-Fructose 6-phosphate <=> alpha-D-Glucose 6-phosphate. alpha-D-Glucose 6-phosphate <=> D-Fructose 6-phosphate (R13199, EC 5.3.1.9). Catalysed by glucose-6-phosphate isomerase: TA04045.
Step 10: alpha-D-Glucose 6-phosphate <=> beta-D-Glucose 6-phosphate (R02739, EC 5.3.1.9). Catalysed by glucose-6-phosphate isomerase: TA04045.

C4-dicarboxylic acid cycle, phosphoenolpyruvate carboxykinase type (module M00170, partly present)
Step 1: Phosphoenolpyruvate <=> Oxaloacetate. Reaction R00345. No gene is listed for this step.
Step 2: Oxaloacetate <=> L-Aspartate. L-Aspartate + 2-Oxoglutarate <=> Oxaloacetate + L-Glutamate (R00355, EC 2.6.1.1). Catalysed by aspartate aminotransferase, cytoplasmic: TA12970.
Step 3: L-Aspartate <=> Oxaloacetate. Reaction R00355 (TA12970), as in step 2 of module M00170.
Step 4: Oxaloacetate <=> Phosphoenolpyruvate. ATP + Oxaloacetate <=> ADP + Phosphoenolpyruvate + CO2 (R00341, EC 4.1.1.49). Catalysed by phosphoenolpyruvate carboxykinase (ATP): TA20590.

Further reactions
  Succinate <=> Fumarate. Quinone + Succinate <=> Hydroquinone + Fumarate (R02164, EC 1.3.5.1). Catalysed by succinate dehydrogenase (ubiquinone) flavoprotein subunit: TA03455; succinate dehydrogenase (ubiquinone) iron-sulfur subunit: TA19430.
  Fumarate <=> (S)-Malate. (S)-Malate <=> Fumarate + H2O (R01082, EC 4.2.1.2). Catalysed by fumarate hydratase, class I: TA03430.
  2-Oxoglutarate <=> Isocitrate. Isocitrate + NADP+ <=> 2-Oxoglutarate + CO2 + NADPH + H+ (R00267, EC 1.1.1.42). Catalysed by isocitrate dehydrogenase: TA10850.
  Isocitrate <=> cis-Aconitate. Isocitrate <=> cis-Aconitate + H2O (R01900, EC 4.2.1.3). Catalysed by aconitate hydratase: TA17020.
  cis-Aconitate <=> Citrate. Citrate <=> cis-Aconitate + H2O (R01325, EC 4.2.1.3). Catalysed by aconitate hydratase: TA17020.
  Oxaloacetate + Acetyl-CoA <=> Citrate. Citrate + CoA <=> Acetyl-CoA + H2O + Oxaloacetate (R00351, EC 2.3.3.1). Catalysed by citrate synthase: TA14450.
  Isocitrate <=> Oxalosuccinate. Isocitrate + NADP+ <=> Oxalosuccinate + NADPH + H+ (R01899, EC 1.1.1.42). Catalysed by isocitrate dehydrogenase: TA10850.
  Oxalosuccinate <=> 2-Oxoglutarate. Oxalosuccinate <=> 2-Oxoglutarate + CO2 (R00268, EC 1.1.1.42). Catalysed by isocitrate dehydrogenase: TA10850.
  3-Phospho-D-glycerate <=> 3-Phospho-D-glyceroyl phosphate. ATP + 3-Phospho-D-glycerate <=> ADP + 3-Phospho-D-glyceroyl phosphate (R01512, EC 2.7.2.3). Catalysed by phosphoglycerate kinase: TA06655.
  3-Phospho-D-glyceroyl phosphate <=> D-Glyceraldehyde 3-phosphate. D-Glyceraldehyde 3-phosphate + Orthophosphate + NAD+ <=> 3-Phospho-D-glyceroyl phosphate + NADH + H+ (R01061, EC 1.2.1.12). Catalysed by glyceraldehyde 3-phosphate dehydrogenase (phosphorylating): TA08145, TA15530.
  D-Glyceraldehyde 3-phosphate <=> Glycerone phosphate (R01015, EC 5.3.1.1). Catalysed by triosephosphate isomerase (TIM): TA08590, TA10540.
  D-Glyceraldehyde 3-phosphate + Glycerone phosphate <=> D-Fructose 1,6-bisphosphate. D-Fructose 1,6-bisphosphate <=> Glycerone phosphate + D-Glyceraldehyde 3-phosphate (R01068, EC 4.1.2.13). Catalysed by fructose-bisphosphate aldolase, class I: TA20060.
  D-Erythrose 4-phosphate + Glycerone phosphate <=> Sedoheptulose 1,7-bisphosphate. Sedoheptulose 1,7-bisphosphate <=> Glycerone phosphate + D-Erythrose 4-phosphate (R01829, EC 4.1.2.13). Catalysed by fructose-bisphosphate aldolase, class I: TA20060.
  Glycine <=> L-Serine. 5,10-Methylenetetrahydrofolate + Glycine + H2O <=> Tetrahydrofolate + L-Serine (R00945, EC 2.1.2.1). Catalysed by glycine hydroxymethyltransferase: TA20940.
  2-Phospho-D-glycerate <=> Phosphoenolpyruvate. 2-Phospho-D-glycerate <=> Phosphoenolpyruvate + H2O (R00658, EC 4.2.1.11). Catalysed by enolase 1/2/3: TA10425.
  Acetate <=> Acetyl-CoA. ATP + Acetate + CoA <=> AMP + Diphosphate + Acetyl-CoA (R00235, EC 6.2.1.1). Catalysed by acetyl-CoA synthetase: TA07295.
  D-Fructose 6-phosphate <=> D-Fructose 1,6-bisphosphate. ATP + D-Fructose 6-phosphate <=> ADP + D-Fructose 1,6-bisphosphate (R00756, EC 2.7.1.11). Catalysed by 6-phosphofructokinase: TA13950.
  (S)-Malate <=> Oxaloacetate. (S)-Malate + Quinone <=> Oxaloacetate + Hydroquinone (R00361, EC 1.1.5.4). Catalysed by malate dehydrogenase (quinone): TA18100.
  Succinate <=> Succinyl-CoA. ITP + Succinate + CoA <=> IDP + Orthophosphate + Succinyl-CoA (R00727, EC 6.2.1.4). Catalysed by succinyl-CoA synthetase alpha subunit: TA10625; succinyl-CoA synthetase beta subunit: TA02815.
  Pyruvate <=> Phosphoenolpyruvate. ATP + Pyruvate <=> ADP + Phosphoenolpyruvate (R00200, EC 2.7.1.40). Catalysed by pyruvate kinase: TA10915, TA11540.
  Pyruvate <=> Acetyl-CoA. Pyruvate + CoA + NAD+ <=> Acetyl-CoA + CO2 + NADH + H+ (R00209, EC 1.2.1.104). Catalysed by dihydrolipoyl dehydrogenase: TA03445.
  L-Glutamate <=> 2-Oxoglutarate. L-Glutamate + NAD+ + H2O <=> 2-Oxoglutarate + Ammonia + NADH + H+ (R00243, EC 1.4.1.2). Catalysed by glutamate dehydrogenase: TA11105.
  2-Oxoglutarate <=> Succinyl-CoA. 2-Oxoglutarate + CoA + NAD+ <=> Succinyl-CoA + CO2 + NADH + H+ (R08549, EC 1.2.1.105). Catalysed by 2-oxoglutarate dehydrogenase E1 component: TA05275; dihydrolipoyl dehydrogenase: TA03445; 2-oxoglutarate dehydrogenase E2 component (dihydrolipoamide succinyltransferase): TA19690.
  L-Glutamate <=> L-Glutamyl-tRNA(Glu). tRNA(Glu) + L-Glutamate + ATP <=> L-Glutamyl-tRNA(Glu) + Diphosphate + AMP (R05578, EC 6.1.1.17). Catalysed by glutamyl-tRNA synthetase: TA06725, TA17035.
  D-Ribose 5-phosphate <=> 5-Phospho-alpha-D-ribose 1-diphosphate. ATP + D-Ribose 5-phosphate <=> AMP + 5-Phospho-alpha-D-ribose 1-diphosphate (R01049, EC 2.7.6.1). Catalysed by ribose-phosphate pyrophosphokinase: TA16730.
  L-Serine <=> 5,10-Methylenetetrahydromethanopterin. L-Serine + 5,6,7,8-Tetrahydromethanopterin <=> 5,10-Methylenetetrahydromethanopterin + Glycine + H2O (R09099, EC 2.1.2.1). Catalysed by glycine hydroxymethyltransferase: TA20940.
  2-Phospho-D-glycerate <=> 3-Phospho-D-glycerate (R01518, EC 5.4.2.11). Catalysed by 2,3-bisphosphoglycerate-dependent phosphoglycerate mutase: TA10465.
  alpha-D-Glucose 6-phosphate <=> beta-D-Fructose 6-phosphate (R02740, EC 5.3.1.9). Catalysed by glucose-6-phosphate isomerase: TA04045.
  D-Fructose 1-phosphate <=> Glycerone phosphate. D-Fructose 1-phosphate <=> Glycerone phosphate + D-Glyceraldehyde (R02568, EC 4.1.2.13). Catalysed by fructose-bisphosphate aldolase, class I: TA20060.
  beta-D-Glucose <=> beta-D-Glucose 6-phosphate. ATP + beta-D-Glucose <=> ADP + beta-D-Glucose 6-phosphate (R01600, EC 2.7.1.1). Catalysed by hexokinase: TA19800, TA19810.
  alpha-D-Glucose <=> alpha-D-Glucose 6-phosphate. ATP + alpha-D-Glucose <=> ADP + alpha-D-Glucose 6-phosphate (R01786, EC 2.7.1.1). Catalysed by hexokinase: TA19800, TA19810.
  Benzoyl phosphate <=> Benzoate. Benzoyl phosphate + H2O <=> Benzoate + Orthophosphate (R01421, EC 3.6.1.7). Catalysed by acylphosphatase: TA16545.

Modules complete in this genome
  Pentose phosphate pathway, oxidative phase, glucose-6P => ribulose-5P (M00006)
